dietary fibers in Bacteroides thetaiotaomicron VPI-5482
Subsystem of modelJoint_HS_ALL_c400 (opencobra/cobratoolbox), a genome-scale metabolic model of Bacteroides thetaiotaomicron VPI-5482. It holds 9 reactions.

- HSgum + HSdchac -> HSgumdchac in the compartment u. binding of guar gums with deoxyxholic acid in the intestinal lumen, reducing serum cholsterol levels., no gene assigned.
- HSgchola + HSgum -> HSgumgchol in the compartment u. binding of guar gums with glycocholate in the intestinal lumen, reducing serum cholsterol levels., no gene assigned.
- HStchola + HSgum -> HSgumtchol in the compartment u. binding of guar gums with taurocholate in the intestinal lumen, reducing serum cholsterol levels., no gene assigned.
- HSh + HSpect + HSdchac -> HSpectindchac in the compartment u. binding of pectins with deoxycholic acid in the intestinal lumen, reducing serum cholsterol levels., no gene assigned.
- HSh + HSgchola + HSpect -> HSpectingchol in the compartment u. binding of pectins with glycocholate in the intestinal lumen, reducing serum cholsterol levels., no gene assigned.
- HSh + HStchola + HSpect -> HSpectintchol in the compartment u. binding of pectins with taurocholate in the intestinal lumen, reducing serum cholsterol levels., no gene assigned.
- HSgchola + HSpsyl -> HSpsylchol in the compartment u. binding of psyllium with glycocholate in the intestinal lumen, reducing serum cholsterol levels., no gene assigned.
- HStchola + HSpsyl -> HSpsyltchol in the compartment u. binding of psyllium with taurocholate in the intestinal lumen, reducing serum cholsterol levels., no gene assigned.
- HStdechola + HSpsyl -> HSpsyltdechol in the compartment u. binding of psyllium with taurodeoxycholate in the intestinal lumen, reducing serum cholsterol levels., no gene assigned.